Phenylpropanoid biosynthesis in Fusobacterium nucleatum subsp polymorphum F0401
Subsystem of AGORA2 Fusobacterium nucleatum subsp polymorphum F0401, a genome-scale metabolic model of Fusobacterium nucleatum subsp polymorphum F0401, version 2.01. It holds 4 reactions and 2 genes.

- Coniferaldehyde + H2O + NADP+ ⇌ Ferulate + 2 H+ + NADPH in the cytosol. Coniferyl aldehyde:NADP oxidoreductase, encoded by HMPREF9369_RS07580 or WP_008700715.1.
- Coniferaldehyde + H2O + NAD+ ⇌ Ferulate + 2 H+ + NADH in the cytosol. Coniferyl aldehyde:NAD oxidoreductase, encoded by HMPREF9369_RS07580 or WP_008700715.1.
- H2O + NADP+ + Sinapaldehyde ⇌ 2 H+ + NADPH + Sinapate in the cytosol. sinapoyl aldehyde:NADP oxidoreductase, encoded by HMPREF9369_RS07580 or WP_008700715.1.
- H2O + NAD+ + Sinapaldehyde ⇌ 2 H+ + NADH + Sinapate in the cytosol. sinapoyl aldehyde:NAD oxidoreductase, encoded by HMPREF9369_RS07580 or WP_008700715.1.